A KEGG organism pathway
Organism: Listeria monocytogenes J1816 (serotype 4b) (Prokaryotes > Bacteria > Bacilli > Listeria)
The steps and any description are KEGG's general ones. This genome's genes are matched to them by orthology.

[Reaction sequence 1]
1) Acetyl-CoA <=> Acetyl phosphate. Acetyl-CoA + Orthophosphate <=> CoA + Acetyl phosphate (R00230, EC 2.3.1.8). Catalysed by phosphate acetyltransferase: eutD (LM220_14511).
2) Acetyl phosphate <=> Acetate. ATP + Acetate <=> ADP + Acetyl phosphate (R00315, EC 2.7.2.1). Catalysed by acetate kinase: LM220_17097, LM220_19750.

[Further reactions]
  L-Cysteate => Taurine. L-Cysteate <=> Taurine + CO2 (R01682, EC 4.1.1.15). Catalysed by glutamate decarboxylase: LM220_20940, LM220_21090.
  L-Alanine <=> Pyruvate. L-Alanine + NAD+ + H2O <=> Pyruvate + Ammonia + NADH + H+ (R00396, EC 1.4.1.1). Catalysed by alanine dehydrogenase: LM220_19740.
  3-Sulfino-L-alanine => Hypotaurine. 3-Sulfino-L-alanine <=> Hypotaurine + CO2 (R02466, EC 4.1.1.15). Catalysed by glutamate decarboxylase: LM220_20940, LM220_21090.

[Compounds on the reference map, across all species]
Pyruvate; Acetyl-CoA; L-Glutamate; 2-Oxoglutarate; Acetate; L-Alanine; Acetaldehyde; Sulfite; L-Cysteine; Acetyl phosphate; Taurine; L-Cysteate; Hypotaurine; Sulfoacetaldehyde; 3-Sulfino-L-alanine; Cysteamine; Taurocyamine; N-Phosphotaurocyamine; Taurocholate; 2-Hydroxyethanesulfonate; 5-L-Glutamyl-taurine; Aminoacetaldehyde; Sulfoacetate; Sulfoacetyl-CoA

Name of this pathway: Taurine and hypotaurine metabolism - Listeria monocytogenes J1816 (serotype 4b)
KEGG pathway lmoj00430
Class: Metabolism > Metabolism of other amino acids

[Modules complete in this genome]
  Phosphate acetyltransferase-acetate kinase pathway, acetyl-CoA => acetate (M00579)

[Related pathways]
  Cysteine and methionine metabolism; Cyanoamino acid metabolism; Glutathione metabolism; Pyruvate metabolism; Sulfur metabolism
